Draft network merged draft: Transport, Inner Membrane (part 2 of 2)
Organism: Ralstonia pseudosolanacearum GMI1000
170 reactions.
The model file names no subsystems; reactions are grouped by the subsystem or pathway that their identifiers have in BiGG, VMH, KEGG or MetaCyc, so a group may be only a fragment of its pathway.

89. Cobinamide transport via ABC system (uptake, periplasm) (CBIuabcpp), EC 3.6.3.33
   ATP C10H12N5O13P3 [cytosol] + Cobinamide [periplasm] + H2O [cytosol] -> ADP C10H12N5O10P2 [cytosol] + H+ [cytosol] + Cobinamide [cytosol] + Phosphate [cytosol]

90. Phosphatidate transport via ABC system (n-C18:0, periplasm) (PA180abcpp)
   ATP C10H12N5O13P3 [cytosol] + 1,2-dioctadecanoyl-sn-glycerol 3-phosphate [cytosol] + H2O [cytosol] -> ADP C10H12N5O10P2 [cytosol] + H+ [cytosol] + Phosphate [cytosol] + 1,2-dioctadecanoyl-sn-glycerol 3-phosphate [periplasm]

91. N-acetyl-D-mannosamine transport via PTS  (periplasm) (ACMANAptspp)
   Phosphoenolpyruvate [cytosol] + N-Acetyl-D-mannosamine [periplasm] -> N-Acetyl-D-mannosamine 6-phosphate [cytosol] + Pyruvate [cytosol]

92. Maltose transport via PEP:Pyr PTS (periplasm) (MALTptspp)
   Maltose C12H22O11 [periplasm] + Phosphoenolpyruvate [cytosol] -> Maltose 6'-phosphate [cytosol] + Pyruvate [cytosol]

93. D-glucosamine transport via PEP:Pyr PTS (periplasm) (GAMptspp)
   D-Glucosamine [periplasm] + Phosphoenolpyruvate [cytosol] -> D-Glucosamine 6-phosphate [cytosol] + Pyruvate [cytosol]

94. Crotonobetaine transport via ABC system (periplasm) (CTBTabcpp)
   ATP C10H12N5O13P3 [cytosol] + Crotonobetaine [periplasm] + H2O [cytosol] -> ADP C10H12N5O10P2 [cytosol] + H+ [cytosol] + Phosphate [cytosol] + Crotonobetaine [cytosol]

95. Succinate transport via proton symport (2 H) (periplasm) (SUCCt2_2pp)
   Succinate [periplasm] + 2 H+ [periplasm] -> 2 H+ [cytosol] + Succinate [cytosol]

96. Aspartate transport via proton symport (2 H) (periplasm) (ASPt2_2pp)
   L-Aspartate [periplasm] + 2 H+ [periplasm] -> 2 H+ [cytosol] + L-Aspartate [cytosol]

97. Sn-glycerol-3-phosphoglycerol transport via ABC system (periplasm) (G3PGabcpp)
   ATP C10H12N5O13P3 [cytosol] + H2O [cytosol] + Glycerophosphoglycerol [periplasm] -> ADP C10H12N5O10P2 [cytosol] + H+ [cytosol] + Phosphate [cytosol] + Glycerophosphoglycerol [cytosol]

98. L-arginine transport out via proton antiport (cytoplasm to periplasm) (ARGt3pp)
   L-Arginine [cytosol] + H+ [periplasm] -> L-Arginine [periplasm] + H+ [cytosol]

99. Coprogen transport via ABC system (periplasm) (CPGNabcpp)
   ATP C10H12N5O13P3 [cytosol] + Coprogen [periplasm] + H2O [cytosol] -> Coprogen [cytosol] + ADP C10H12N5O10P2 [cytosol] + H+ [cytosol] + Phosphate [cytosol]

100. 2-Acyl-sn-glycero-3-phosphoethanolamine (n-C18:0) transporter via facilitated diffusion (periplasm) (2AGPE180tipp)
   2-Acyl-sn-glycero-3-phosphoethanolamine (n-C18:0) [periplasm] -> 2-Acyl-sn-glycero-3-phosphoethanolamine (n-C18:0) [cytosol]

101. Phosphatidylethanolamine transport via ABC system (n-C18:1, periplasm) (PE181abcpp)
   ATP C10H12N5O13P3 [cytosol] + Phosphatidylethanolamine (dioctadec-11-enoyl, n-C18:1) [cytosol] + H2O [cytosol] -> ADP C10H12N5O10P2 [cytosol] + H+ [cytosol] + Phosphatidylethanolamine (dioctadec-11-enoyl, n-C18:1) [periplasm] + Phosphate [cytosol]

102. Glycine betaine transport via proton symport (periplasm) (GLYBt2pp)
   H+ [periplasm] + Glycine betaine [periplasm] -> H+ [cytosol] + Glycine betaine [cytosol]

103. 2-Acyl-sn-glycero-3-phosphoglycerol (n-C18:1) transporter via facilitated diffusion (periplasm) (2AGPG181tipp)
   2-Acyl-sn-glycero-3-phosphoglycerol (n-C18:1) [periplasm] -> 2-Acyl-sn-glycero-3-phosphoglycerol (n-C18:1) [cytosol]

104. D-Malate transport via proton symport (2 H) (periplasm) (MALDt2_2pp)
   D-Malate [periplasm] + 2 H+ [periplasm] -> 2 H+ [cytosol] + D-Malate [cytosol]

105. Aerobactin transport via ABC system (periplasm) (ARBTNabcpp)
   ATP C10H12N5O13P3 [cytosol] + Aerobactin [periplasm] + H2O [cytosol] -> ADP C10H12N5O10P2 [cytosol] + H+ [cytosol] + Aerobactin [cytosol] + Phosphate [cytosol]

106. Maltose transport via ABC system (periplasm) (MALTabcpp), EC 3.6.3.19
   Maltose C12H22O11 [periplasm] + ATP C10H12N5O13P3 [cytosol] + H2O [cytosol] -> ADP C10H12N5O10P2 [cytosol] + H+ [cytosol] + Phosphate [cytosol] + Maltose C12H22O11 [cytosol]

107. Phosphatidylglycerophosphate transport via ABC system (n-C12:0, periplasm) (PGP120abcpp)
   ATP C10H12N5O13P3 [cytosol] + H2O [cytosol] + Phosphatidylglycerophosphate (didodecanoyl, n-C12:0) [cytosol] -> ADP C10H12N5O10P2 [cytosol] + H+ [cytosol] + Phosphate [cytosol] + Phosphatidylglycerophosphate (didodecanoyl, n-C12:0) [periplasm]

108. Phosphatidylglycerol transport via ABC system (n-C12:0, periplasm) (PG120abcpp)
   Phosphatidylglycerol (didodecanoyl, n-C12:0) [cytosol] + ATP C10H12N5O13P3 [cytosol] + H2O [cytosol] -> ADP C10H12N5O10P2 [cytosol] + H+ [cytosol] + Phosphate [cytosol] + Phosphatidylglycerol (didodecanoyl, n-C12:0) [periplasm]

109. 2-Acyl-sn-glycero-3-phosphatidate (n-C16:0) transporter via facilitated diffusion (periplasm) (2AGPA160tipp)
   2-hexadecanoyl-sn-glycerol 3-phosphate [periplasm] -> 2-hexadecanoyl-sn-glycerol 3-phosphate [cytosol]

110. L-phenylalanine reversible transport via proton symport (periplasm) (PHEt2rpp)
   H+ [periplasm] + L-Phenylalanine [periplasm] <-> H+ [cytosol] + L-Phenylalanine [cytosol]

111. 2-Acyl-sn-glycero-3-phosphoethanolamine (n-C16:1) transporter via facilitated diffusion (periplasm) (2AGPE161tipp)
   2-Acyl-sn-glycero-3-phosphoethanolamine (n-C16:1) [periplasm] -> 2-Acyl-sn-glycero-3-phosphoethanolamine (n-C16:1) [cytosol]

112. L-glutamate transport via ABC system (periplasm) (GLUabcpp), EC 3.6.3.21
   ATP C10H12N5O13P3 [cytosol] + H2O [cytosol] + L-Glutamate [periplasm] -> ADP C10H12N5O10P2 [cytosol] + H+ [cytosol] + Phosphate [cytosol] + L-Glutamate [cytosol]

113. Phosphatidylethanolamine transport via ABC system (n-C14:0, periplasm) (PE140abcpp)
   ATP C10H12N5O13P3 [cytosol] + H2O [cytosol] + Phosphatidylethanolamine (ditetradecanoyl, n-C14:0) [cytosol] -> ADP C10H12N5O10P2 [cytosol] + Phosphatidylethanolamine (ditetradecanoyl, n-C14:0) [periplasm] + H+ [cytosol] + Phosphate [cytosol]

114. Sn-glycerol-3-phosphoserine transport via ABC system (periplasm) (G3PSabcpp)
   ATP C10H12N5O13P3 [cytosol] + H2O [cytosol] + Glycerophosphoserine [periplasm] -> ADP C10H12N5O10P2 [cytosol] + H+ [cytosol] + Phosphate [cytosol] + Glycerophosphoserine [cytosol]

115. Phosphatidylglycerol transport via ABC system (n-C18:1, periplasm) (PG181abcpp)
   ATP C10H12N5O13P3 [cytosol] + H2O [cytosol] + Phosphatidylglycerol (dioctadec-11-enoyl, n-C18:1) [cytosol] -> ADP C10H12N5O10P2 [cytosol] + H+ [cytosol] + Phosphate [cytosol] + Phosphatidylglycerol (dioctadec-11-enoyl, n-C18:1) [periplasm]

116. 2-Acyl-sn-glycero-3-phosphoglycerol (n-C12:0) transporter via facilitated diffusion (periplasm) (2AGPG120tipp)
   2-Acyl-sn-glycero-3-phosphoglycerol (n-C12:0) [periplasm] -> 2-Acyl-sn-glycero-3-phosphoglycerol (n-C12:0) [cytosol]

117. Adenosylcobalamin transport via ABC system (periplasm) (ADOCBLabcpp)
   ATP C10H12N5O13P3 [cytosol] + H2O [cytosol] + Adenosylcobalamin [periplasm] -> ADP C10H12N5O10P2 [cytosol] + H+ [cytosol] + Phosphate [cytosol] + Adenosylcobalamin [cytosol]

118. 2-Acyl-sn-glycero-3-phosphatidate (n-C12:0) transporter via facilitated diffusion (periplasm) (2AGPA120tipp)
   2-dodecanoyl-sn-glycerol 3-phosphate [periplasm] -> 2-dodecanoyl-sn-glycerol 3-phosphate [cytosol]

119. Fructoselysine transport via proton symport (periplasm) (FRULYSt2pp)
   Fructoselysine [periplasm] + H+ [periplasm] -> H+ [cytosol] + Fructoselysine [cytosol]

120. Maltopentaose transport via ABC system (periplasm) (MALTPTabcpp)
   ATP C10H12N5O13P3 [cytosol] + H2O [cytosol] + Maltopentaose [periplasm] -> ADP C10H12N5O10P2 [cytosol] + H+ [cytosol] + Phosphate [cytosol] + Maltopentaose [cytosol]

121. Sn-Glycerol 2-phosphate transport via ABC system (periplasm) (GLYC2Pabcpp)
   ATP C10H12N5O13P3 [cytosol] + Glycerol 2-phosphate [periplasm] + H2O [cytosol] -> ADP C10H12N5O10P2 [cytosol] + H+ [cytosol] + Phosphate [cytosol] + Glycerol 2-phosphate [cytosol]

122. Phosphatidylglycerophosphate transport via ABC system (n-C16:0, periplasm) (PGP160abcpp)
   ATP C10H12N5O13P3 [cytosol] + Phosphatidylglycerophosphate (dihexadecanoyl, n-C16:0) [cytosol] + H2O [cytosol] -> ADP C10H12N5O10P2 [cytosol] + H+ [cytosol] + Phosphate [cytosol] + Phosphatidylglycerophosphate (dihexadecanoyl, n-C16:0) [periplasm]

123. Phosphatidylglycerophosphate transport via ABC system (n-C16:1, periplasm) (PGP161abcpp)
   ATP C10H12N5O13P3 [cytosol] + Phosphatidylglycerophosphate (dihexadec-9-enoyl, n-C16:1) [cytosol] + H2O [cytosol] -> ADP C10H12N5O10P2 [cytosol] + H+ [cytosol] + Phosphatidylglycerophosphate (dihexadec-9-enoyl, n-C16:1) [periplasm] + Phosphate [cytosol]

124. Phosphatidate transport via ABC system (n-C18:1, periplasm) (PA181abcpp)
   ATP C10H12N5O13P3 [cytosol] + 1,2-dioctadec-11-enoyl-sn-glycerol 3-phosphate [cytosol] + H2O [cytosol] -> ADP C10H12N5O10P2 [cytosol] + H+ [cytosol] + Phosphate [cytosol] + 1,2-dioctadec-11-enoyl-sn-glycerol 3-phosphate [periplasm]

125. 2-Acyl-sn-glycero-3-phosphoglycerol (n-C18:0) transporter via facilitated diffusion (periplasm) (2AGPG180tipp)
   2-Acyl-sn-glycero-3-phosphoglycerol (n-C18:0) [periplasm] -> 2-Acyl-sn-glycero-3-phosphoglycerol (n-C18:0) [cytosol]

126. Sucrose transport via PEP:Pyr  (periplasm) (SUCptspp)
   Phosphoenolpyruvate [cytosol] + Sucrose C12H22O11 [periplasm] -> Sucrose 6-phosphate [cytosol] + Pyruvate [cytosol]

127. Phosphatidate transport via ABC system (n-C16:1, periplasm) (PA161abcpp)
   ATP C10H12N5O13P3 [cytosol] + 1,2-dihexadec-9-enoyl-sn-glycerol 3-phosphate [cytosol] + H2O [cytosol] -> ADP C10H12N5O10P2 [cytosol] + H+ [cytosol] + Phosphate [cytosol] + 1,2-dihexadec-9-enoyl-sn-glycerol 3-phosphate [periplasm]

128. Phosphatidate transport via ABC system (n-C14:1, periplasm) (PA141abcpp)
   ATP C10H12N5O13P3 [cytosol] + H2O [cytosol] + 1,2-ditetradec-7-enoyl-sn-glycerol 3-phosphate [cytosol] -> ADP C10H12N5O10P2 [cytosol] + H+ [cytosol] + Phosphate [cytosol] + 1,2-ditetradec-7-enoyl-sn-glycerol 3-phosphate [periplasm]

129. 2-oxoglutarate reversible transport via symport (periplasm) (AKGt2rpp)
   2-Oxoglutarate [periplasm] + H+ [periplasm] <-> H+ [cytosol] + 2-Oxoglutarate [cytosol]

130. Phosphatidylglycerophosphate transport via ABC system (n-C14:0, periplasm) (PGP140abcpp)
   ATP C10H12N5O13P3 [cytosol] + H2O [cytosol] + Phosphatidylglycerophosphate (ditetradecanoyl, n-C14:0) [cytosol] -> Phosphatidylglycerophosphate (ditetradecanoyl, n-C14:0) [periplasm] + ADP C10H12N5O10P2 [cytosol] + H+ [cytosol] + Phosphate [cytosol]

131. Maltotetraose transport via ABC system (periplasm) (MALTTTRabcpp), EC 3.6.3
   ATP C10H12N5O13P3 [cytosol] + Maltotetraose [periplasm] + H2O [cytosol] -> ADP C10H12N5O10P2 [cytosol] + H+ [cytosol] + Phosphate [cytosol] + Maltotetraose [cytosol]

132. 2-Acyl-sn-glycero-3-phosphoethanolamine (n-C16:0) transporter via facilitated diffusion (periplasm) (2AGPE160tipp)
   2-Acyl-sn-glycero-3-phosphoethanolamine (n-C16:0) [periplasm] -> 2-Acyl-sn-glycero-3-phosphoethanolamine (n-C16:0) [cytosol]

133. L-isoleucine transport via ABC system (periplasm) (ILEabcpp)
   ATP C10H12N5O13P3 [cytosol] + H2O [cytosol] + L-Isoleucine [periplasm] -> ADP C10H12N5O10P2 [cytosol] + H+ [cytosol] + L-Isoleucine [cytosol] + Phosphate [cytosol]

134. Sulfoacetate transport via ABC system (periplasm) (SULFACabcpp)
   ATP C10H12N5O13P3 [cytosol] + Sulfoacetate [periplasm] + H2O [cytosol] -> ADP C10H12N5O10P2 [cytosol] + H+ [cytosol] + Phosphate [cytosol] + Sulfoacetate [cytosol]

135. 2-Acyl-sn-glycero-3-phosphatidate (n-C14:0) transporter via facilitated diffusion (periplasm) (2AGPA140tipp)
   2-tetradecanoyl-sn-glycerol 3-phosphate [periplasm] -> 2-tetradecanoyl-sn-glycerol 3-phosphate [cytosol]

136. N-Acetyl-D-glucosamine transport via PEP:Pyr PTS  (periplasm) (ACGAptspp)
   Phosphoenolpyruvate [cytosol] + N-Acetyl-D-glucosamine [periplasm] -> N-Acetyl-D-glucosamine 6-phosphate [cytosol] + Pyruvate [cytosol]

137. N-acetylneuraminate proton symport (periplasm) (ACNAMt2pp)
   H+ [periplasm] + N-Acetylneuraminate [periplasm] -> H+ [cytosol] + N-Acetylneuraminate [cytosol]

138. Chitobiose transport via PEP:Pyr PTS (periplasm) (CHTBSptspp)
   Phosphoenolpyruvate [cytosol] + N,N'-diacetylchitobiose [periplasm] -> Diacetylchitobiose-6-phosphate [cytosol] + Pyruvate [cytosol]

139. Choline transport via ABC system (periplasm) (CHLabcpp)
   Choline C5H14NO [periplasm] + ATP C10H12N5O13P3 [cytosol] + H2O [cytosol] -> ADP C10H12N5O10P2 [cytosol] + H+ [cytosol] + Phosphate [cytosol] + Choline C5H14NO [cytosol]

140. L-valine transport via ABC system (periplasm) (VALabcpp)
   ATP C10H12N5O13P3 [cytosol] + L-Valine [periplasm] + H2O [cytosol] -> ADP C10H12N5O10P2 [cytosol] + H+ [cytosol] + L-Valine [cytosol] + Phosphate [cytosol]

141. L-valine reversible transport via proton symport (periplasm) (VALt2rpp)
   L-Valine [periplasm] + H+ [periplasm] <-> H+ [cytosol] + L-Valine [cytosol]

142. D-glucose transport via ABC system (periplasm) (GLCabcpp), EC 3.6.3.17
   ATP C10H12N5O13P3 [cytosol] + D-Glucose [periplasm] + H2O [cytosol] -> ADP C10H12N5O10P2 [cytosol] + H+ [cytosol] + Phosphate [cytosol] + D-Glucose [cytosol]

143. Pantothenate sodium symporter (periplasm) (PNTOt4pp)
   Sodium [periplasm] + pnto_R [periplasm] -> Sodium [cytosol] + pnto_R [cytosol]

144. 2-Acyl-sn-glycero-3-phosphatidate (n-C16:1) transporter via facilitated diffusion (periplasm) (2AGPA161tipp)
   2-hexadec-9-enoyl-sn-glycerol 3-phosphate [periplasm] -> 2-hexadec-9-enoyl-sn-glycerol 3-phosphate [cytosol]

145. Phosphatidylglycerophosphate transport via ABC system (n-C18:0, periplasm) (PGP180abcpp)
   ATP C10H12N5O13P3 [cytosol] + H2O [cytosol] + Phosphatidylglycerophosphate (dioctadecanoyl, n-C18:0) [cytosol] -> ADP C10H12N5O10P2 [cytosol] + H+ [cytosol] + Phosphate [cytosol] + Phosphatidylglycerophosphate (dioctadecanoyl, n-C18:0) [periplasm]

146. D-ribose transport via ABC system (periplasm) (RIBabcpp), EC 3.6.3.17
   ATP C10H12N5O13P3 [cytosol] + D-Ribose [periplasm] + H2O [cytosol] -> ADP C10H12N5O10P2 [cytosol] + H+ [cytosol] + Phosphate [cytosol] + D-Ribose [cytosol]

147. Manganese (Mn+2) transport in via proton symport (periplasm) (MNt2pp)
   Manganese [periplasm] + H+ [periplasm] -> H+ [cytosol] + Manganese [cytosol]

148. L-carnitine transport via ABC system (periplasm) (CRNabcpp)
   ATP C10H12N5O13P3 [cytosol] + L-Carnitine [periplasm] + H2O [cytosol] -> ADP C10H12N5O10P2 [cytosol] + H+ [cytosol] + Phosphate [cytosol] + L-Carnitine [cytosol]

149. Phosphatidylglycerol transport via ABC system (n-C16:1, periplasm) (PG161abcpp)
   Phosphatidylglycerol (dihexadec-9-enoyl, n-C16:1) [cytosol] + ATP C10H12N5O13P3 [cytosol] + H2O [cytosol] -> ADP C10H12N5O10P2 [cytosol] + H+ [cytosol] + Phosphatidylglycerol (dihexadec-9-enoyl, n-C16:1) [periplasm] + Phosphate [cytosol]

150. L-alanine transport via ABC system (periplasm) (ALAabcpp)
   ATP C10H12N5O13P3 [cytosol] + L-Alanine [periplasm] + H2O [cytosol] -> ADP C10H12N5O10P2 [cytosol] + L-Alanine [cytosol] + H+ [cytosol] + Phosphate [cytosol]

151. Cob(1)alamin transport via ABC system (periplasm) (CBL1abcpp), EC 3.6.3.33
   ATP C10H12N5O13P3 [cytosol] + H2O [cytosol] + Cob(I)alamin [periplasm] -> ADP C10H12N5O10P2 [cytosol] + H+ [cytosol] + Phosphate [cytosol] + Cob(I)alamin [cytosol]

152. Phosphatidylethanolamine transport via ABC system (n-C14:1, periplasm) (PE141abcpp)
   ATP C10H12N5O13P3 [cytosol] + Phosphatidylethanolamine (ditetradec-7-enoyl, n-C14:1) [cytosol] + H2O [cytosol] -> Phosphatidylethanolamine (ditetradec-7-enoyl, n-C14:1) [periplasm] + ADP C10H12N5O10P2 [cytosol] + H+ [cytosol] + Phosphate [cytosol]

153. Phosphatidate transport via ABC system (n-C16:0, periplasm) (PA160abcpp)
   ATP C10H12N5O13P3 [cytosol] + H2O [cytosol] + 1,2-dihexadecanoyl-sn-glycerol 3-phosphate [cytosol] -> ADP C10H12N5O10P2 [cytosol] + H+ [cytosol] + Phosphate [cytosol] + 1,2-dihexadecanoyl-sn-glycerol 3-phosphate [periplasm]

154. Trehalose transport via PEP:Pyr PTS (periplasm) (TREptspp), EC 2.7.1.69
   Phosphoenolpyruvate [cytosol] + Trehalose [periplasm] -> Alpha,alpha'-Trehalose 6-phosphate [cytosol] + Pyruvate [cytosol]

155. D-gluconate transport via proton symport, reversible (periplasm) (GLCNt2rpp)
   D-Gluconate [periplasm] + H+ [periplasm] <-> H+ [cytosol] + D-Gluconate [cytosol]

156. O-Acetyl-L-serine export via facilitated transport (ACSERtpp)
   O-Acetyl-L-serine [cytosol] -> O-Acetyl-L-serine [periplasm]

157. Phosphatidylglycerol transport via ABC system (n-C14:0, periplasm) (PG140abcpp)
   ATP C10H12N5O13P3 [cytosol] + Phosphatidylglycerol (ditetradecanoyl, n-C14:0) [cytosol] + H2O [cytosol] -> ADP C10H12N5O10P2 [cytosol] + H+ [cytosol] + Phosphate [cytosol] + Phosphatidylglycerol (ditetradecanoyl, n-C14:0) [periplasm]

158. Allantoin transport in via proton symport (periplasm) (ALLTNt2rpp)
   Allantoin [periplasm] + H+ [periplasm] <-> Allantoin [cytosol] + H+ [cytosol]

159. 3-hydroxycinnamic acid transport via proton symport, reversible (periplasm) (HCINNMt2rpp)
   H+ [periplasm] + 3-hydroxycinnamic acid [periplasm] <-> H+ [cytosol] + 3-hydroxycinnamic acid [cytosol]

160. L-proline transport via ABC system (periplasm) (PROabcpp)
   L-Proline [periplasm] + ATP C10H12N5O13P3 [cytosol] + H2O [cytosol] -> ADP C10H12N5O10P2 [cytosol] + H+ [cytosol] + L-Proline [cytosol] + Phosphate [cytosol]

161. Phosphatidylglycerophosphate transport via ABC system (n-C18:1, periplasm) (PGP181abcpp)
   ATP C10H12N5O13P3 [cytosol] + Phosphatidylglycerophosphate (dioctadec-11-enoyl, n-C18:1) [cytosol] + H2O [cytosol] -> ADP C10H12N5O10P2 [cytosol] + H+ [cytosol] + Phosphate [cytosol] + Phosphatidylglycerophosphate (dioctadec-11-enoyl, n-C18:1) [periplasm]

162. Phosphatidylglycerophosphate transport via ABC system (n-C14:1, periplasm) (PGP141abcpp)
   ATP C10H12N5O13P3 [cytosol] + Phosphatidylglycerophosphate (ditetradec-7-enoyl, n-C14:1) [cytosol] + H2O [cytosol] -> ADP C10H12N5O10P2 [cytosol] + H+ [cytosol] + Phosphate [cytosol] + Phosphatidylglycerophosphate (ditetradec-7-enoyl, n-C14:1) [periplasm]

163. D-sorbitol transport via PEP:Pyr PTS (periplasm) (SBTptspp)
   D-Sorbitol [periplasm] + Phosphoenolpyruvate [cytosol] -> D-Sorbitol 6-phosphate [cytosol] + Pyruvate [cytosol]

164. D-glycerate transport via proton symport, reversible (periplasm) (GLYCAt2rpp)
   glyc_R [periplasm] + H+ [periplasm] <-> H+ [cytosol] + glyc_R [cytosol]

165. Na+/Acetate symport (periplasm) (ACt4pp)
   Acetate [periplasm] + Sodium [periplasm] -> Sodium [cytosol] + Acetate [cytosol]

166. L-xylulose transport in via proton symport (periplasm) (XYLUt2pp)
   L-Xylulose [periplasm] + H+ [periplasm] -> H+ [cytosol] + L-Xylulose [cytosol]

167. L-threonine efflux transport via proton antiport (periplasm) (THRt2pp)
   L-Threonine [cytosol] + H+ [periplasm] -> H+ [cytosol] + L-Threonine [periplasm]

168. L-threonine transport via ABC system (periplasm) (THRabcpp)
   ATP C10H12N5O13P3 [cytosol] + H2O [cytosol] + L-Threonine [periplasm] -> ADP C10H12N5O10P2 [cytosol] + H+ [cytosol] + Phosphate [cytosol] + L-Threonine [cytosol]

169. L-lysine transport out via proton antiport (cytoplasm to periplasm) (LYSt3pp)
   L-Lysine [cytosol] + H+ [periplasm] -> L-Lysine [periplasm] + H+ [cytosol]

170. L-lysine transport in via proton symport (periplasm) (LYSt2pp)
   L-Lysine [periplasm] + H+ [periplasm] -> H+ [cytosol] + L-Lysine [cytosol]